Glyoxylate and dicarboxylate metabolism in Escherichia coli PA8
Subsystem of AGORA2 Escherichia coli PA8, a genome-scale metabolic model of Escherichia coli PA8, version 2.01. It holds 13 reactions and 21 genes.

1. Formate Dehydrogenase (FDH), EC 1.2.1.2
   Formate + NAD+ => CO2 + NADH  (cytosol)
   Genes: ECPA8_RS23575 or (ECPA8_RS23590 or ECPA8_RS23585) or ECPA8_RS23580 or ECPA8_RS14430 or (ECPA8_RS01760 or ECPA8_RS01765) or ECPA8_RS01775 or ECPA8_RS01770 or ECPA8_RS01755

2. Glycolaldehyde dehydrogenase (GCALDDr), EC 1.2.1.21
   glycolaldehyde + H2O + NAD+ <=> glycolate + 2 H+ + NADH  (cytosol)
   Genes: ECPA8_RS14645

3. Glyoxylate synthase, reversible (GLXS), EC 2.3.3.9
   CoA + H+ + L-malate <=> Acetyl-CoA + glyoxylate + H2O  (cytosol)
   Genes: 1005492.3.5043_44.peg

4. glyoxalate carboligase (GLXCL), EC 4.1.1.47
   2 glyoxylate + H+ => 2-Hydroxy-3-oxopropanoate + CO2  (cytosol)
   Genes: ECPA8_RS19590

5. hydroxypyruvate isomerase (HPYRI), EC 5.3.1.22
   3-hydroxypyruvate <=> 2-Hydroxy-3-oxopropanoate  (cytosol)
   Genes: ECPA8_RS19585

6. tartronate semialdehyde reductase irreversible (TRSAR)
   2-Hydroxy-3-oxopropanoate + H+ + NADH => D-glycerate + NAD+  (cytosol)
   Genes: ECPA8_RS05310 or ECPA8_RS19580

7. tartronate semialdehyde reductase, NADP (TRSARry), EC 1.1.1.60
   2-Hydroxy-3-oxopropanoate + H+ + NADPH <=> D-glycerate + NADP+  (cytosol)
   Genes: ECPA8_RS19580 or ECPA8_RS05310

8. lacaldehyde reductase (S-propane-1,2-diol forming) (LCARS), EC 1.1.1.77
   H+ + (S)-lactaldehyde + NADH <=> (S)-propane-1,2-diol + NAD+  (cytosol)
   Genes: ECPA8_RS06835

9. Phosphoglycolate Phosphatase (PGLYCP), EC 3.1.3.18
   2-phosphonatoglycolate(3-) + H2O => glycolate + phosphate  (cytosol)
   Genes: ECPA8_RS04250

10. (R,R)-tartrate carboxy-lyase (D-glycerate-forming), irreversible (TARCGLYLi)
   H+ + L-tartrate => CO2 + D-glycerate  (cytosol)
   Genes: ECPA8_RS12965 and ECPA8_RS12965

11. L(+)-tartrate dehydratase (TARTD), EC 4.2.1.32
   L-tartrate => H2O + Oxaloacetate  (cytosol)
   Genes: ECPA8_RS05600 or ECPA8_RS05605

12. tartrate dehydrogenase (TARTRDH), EC 1.1.1.93
   NAD+ + L-tartrate <=> H+ + NADH + Oxaloglycolate  (cytosol)
   Genes: ECPA8_RS12965 and ECPA8_RS12965

13. meso-Tartaric acid:NAD+ oxidoreductase (TARTRDH2), EC 1.1.1.93
   NAD+ + meso-Tartrate <=> H+ + NADH + Oxaloglycolate  (cytosol)
   Genes: ECPA8_RS12965 and ECPA8_RS12965

Genes: ECPA8_RS23575, ECPA8_RS23590, ECPA8_RS23585, ECPA8_RS23580, ECPA8_RS14430, ECPA8_RS01760, ECPA8_RS01765, ECPA8_RS01775, ECPA8_RS01770, ECPA8_RS01755, ECPA8_RS14645, ECPA8_RS19590, 1005492.3.5043_44.peg, ECPA8_RS19585, ECPA8_RS06835, ECPA8_RS04250, ECPA8_RS12965, ECPA8_RS05600, ECPA8_RS05605, ECPA8_RS05310, ECPA8_RS19580